Metabolic pathways - Legionella lytica (part 4 of 5)
KEGG pathway lly01100
Organism: Legionella lytica (Prokaryotes > Bacteria > other Gammaproteobacteria > Legionella)
Projected from a reference pathway through KEGG orthologs, so not all of it need apply to this organism.

Further reactions:
  Coproporphyrin III <=> Fe-coproporphyrin III. Fe-coproporphyrin III + 2 H+ <=> Coproporphyrin III + Fe2+ (R11329, EC 4.99.1.9). Catalysed by protoporphyrin/coproporphyrin ferrochelatase: hemH.
  L-Kynurenine <=> 3-Hydroxy-L-kynurenine. L-Kynurenine + Oxygen + NADPH + H+ <=> 3-Hydroxy-L-kynurenine + NADP+ + H2O (R01960, EC 1.14.13.9). Catalysed by kynurenine 3-monooxygenase: J2N86_03730.
  Oxaloacetate <=> L-Aspartate. L-Aspartate + 2-Oxoglutarate <=> Oxaloacetate + L-Glutamate (R00355, EC 2.6.1.1). Catalysed by aspartate aminotransferase: J2N86_13155.
  Anthraniloyl-CoA <=> 2-Methylquinolin-4-ol. Anthraniloyl-CoA + 2 Malonyl-CoA <=> 2-Methylquinolin-4-ol + 3 CO2 + 3 CoA (R12049, EC 2.3.1.-). Catalysed by acyl carrier protein: acpP (J2N86_09325).
  Indoleglycerol phosphate <=> Indole. Indoleglycerol phosphate <=> Indole + D-Glyceraldehyde 3-phosphate (R02340, EC 4.2.1.20). Catalysed by tryptophan synthase alpha chain: trpA; tryptophan synthase beta chain: trpB.
  Nitric oxide <=> Nitrous oxide. 2 Nitric oxide + 2 Ferrocytochrome c + 2 H+ <=> Nitrous oxide + 2 Ferricytochrome c + H2O (R00294, EC 1.7.2.5). Catalysed by nitric oxide reductase subunit B: J2N86_14150.
  Acetate <=> Acetyl-CoA. ATP + Acetate + CoA <=> AMP + Diphosphate + Acetyl-CoA (R00235, EC 6.2.1.1). Catalysed by acetyl-CoA synthetase: acs (J2N86_12840).
  Thiamin monophosphate <=> Thiamine. Thiamin monophosphate + H2O <=> Thiamine + Orthophosphate (R02135, EC 3.1.3.100). Catalysed by ribosome biogenesis GTPase / thiamine phosphate phosphatase: rsgA (J2N86_02780).
  Thiamine <=> Thiamin diphosphate. ATP + Thiamine <=> AMP + Thiamin diphosphate (R00619, EC 2.7.6.2). Catalysed by thiamine pyrophosphokinase: J2N86_11945.
  Pyridoxal phosphate <=> 4-Amino-2-methyl-5-(phosphooxymethyl)pyrimidine. Pyridoxal phosphate + L-Histidine <=> 4-Amino-2-methyl-5-(phosphooxymethyl)pyrimidine (R10686). Catalysed by pyrimidine precursor biosynthesis enzyme: J2N86_04960.
  L-Threonine <=> 2-Oxobutanoate. L-Threonine <=> 2-Oxobutanoate + Ammonia (R00996, EC 4.3.1.19). Catalysed by L-serine/L-threonine ammonia-lyase: J2N86_14850, J2N86_15790, J2N86_15940.
  7,8-Dihydroneopterin 3'-triphosphate <=> 6-Pyruvoyltetrahydropterin. 7,8-Dihydroneopterin 3'-triphosphate <=> 6-Pyruvoyltetrahydropterin + Triphosphate (R04286, EC 4.2.3.12). Catalysed by 6-pyruvoyltetrahydropterin/6-carboxytetrahydropterin synthase: J2N86_00710.
  Ammonia <=> L-Glutamine. ATP + L-Glutamate + Ammonia <=> ADP + Orthophosphate + L-Glutamine (R00253, EC 6.3.1.2). Catalysed by glutamine synthetase: glnA (J2N86_09485), J2N86_14155.
  (2R)-3-Sulfolactate <=> 3-Sulfopyruvate. (2R)-3-Sulfolactate + NAD+ <=> 3-Sulfopyruvate + NADH + H+ (R07136, EC 1.1.1.37). Catalysed by malate dehydrogenase: J2N86_04320.
  N-Acetylornithine <=> L-Ornithine. N-Acetylornithine + H2O <=> Acetate + L-Ornithine (R00669, EC 3.5.1.16). Catalysed by acetylornithine deacetylase: argE.
  Sedoheptulose 7-phosphate <=> D-glycero-beta-D-manno-Heptose 7-phosphate (R05645, EC 5.3.1.28). Catalysed by D-sedoheptulose 7-phosphate isomerase: J2N86_13890.
  3-Oxopropanoate <=> Acetyl-CoA. 3-Oxopropanoate + CoA + NAD+ <=> Acetyl-CoA + CO2 + NADH + H+ (R00705, EC 1.2.1.18, 1.2.1.27). Catalysed by malonate-semialdehyde dehydrogenase (acetylating) / methylmalonate-semialdehyde dehydrogenase: J2N86_12830.
  3-Oxopropanoate <=> Acetyl-CoA. 3-Oxopropanoate + CoA + NADP+ <=> Acetyl-CoA + CO2 + NADPH + H+ (R00706, EC 1.2.1.18). Catalysed by malonate-semialdehyde dehydrogenase (acetylating) / methylmalonate-semialdehyde dehydrogenase: J2N86_12830.
  L-Serine <=> Pyruvate. L-Serine <=> Pyruvate + Ammonia (R00220, EC 4.3.1.17, 4.3.1.19). Catalysed by L-serine dehydratase: J2N86_06250; L-serine/L-threonine ammonia-lyase: J2N86_14850, J2N86_15790, J2N86_15940.
  8-Amino-7-(carboxyamino)nonanoate <=> Dethiobiotin. 8-Amino-7-(carboxyamino)nonanoate + ATP <=> Dethiobiotin + ADP + Orthophosphate (R12934, EC 6.3.3.3). Catalysed by dethiobiotin synthetase: bioD.
  CDP-4-dehydro-6-deoxy-D-glucose <=> CDP-4-dehydro-3,6-dideoxy-D-glucose. CDP-4-dehydro-3,6-dideoxy-D-glucose + NAD+ + H2O <=> CDP-4-dehydro-6-deoxy-D-glucose + NADH + H+ (R03391, EC 1.17.1.1). Catalysed by CDP-4-dehydro-6-deoxyglucose reductase, E3: J2N86_00430.
  CDP-4-dehydro-6-deoxy-D-glucose <=> CDP-4-dehydro-3,6-dideoxy-D-glucose. CDP-4-dehydro-3,6-dideoxy-D-glucose + NADP+ + H2O <=> CDP-4-dehydro-6-deoxy-D-glucose + NADPH + H+ (R03392, EC 1.17.1.1). Catalysed by CDP-4-dehydro-6-deoxyglucose reductase, E3: J2N86_00430.
  UDP-2-acetamido-2-deoxy-alpha-D-ribo-hex-3-uluronate <=> UDP-2-acetamido-3-amino-2,3-dideoxy-alpha-D-glucuronate. UDP-2-acetamido-2-deoxy-alpha-D-ribo-hex-3-uluronate + L-Glutamate <=> UDP-2-acetamido-3-amino-2,3-dideoxy-alpha-D-glucuronate + 2-Oxoglutarate (R10141, EC 2.6.1.98). Catalysed by UDP-2-acetamido-2-deoxy-ribo-hexuluronate aminotransferase: J2N86_09200.
  1D-myo-Inositol 3-phosphate <=> myo-Inositol. 1D-myo-Inositol 3-phosphate + H2O <=> myo-Inositol + Orthophosphate (R01187, EC 3.1.3.25). Catalysed by myo-inositol-1(or 4)-monophosphatase: suhB (J2N86_07460).
  L-Arginine <=> Agmatine. L-Arginine <=> Agmatine + CO2 (R00566, EC 4.1.1.19). Catalysed by arginine decarboxylase: speA (J2N86_00035).
  (S)-Malate <=> Pyruvate + CO2. (S)-Malate + NADP+ <=> Pyruvate + CO2 + NADPH + H+ (R00216, EC 1.1.1.40). Catalysed by malate dehydrogenase (oxaloacetate-decarboxylating)(NADP+): J2N86_12085.
  UDP-alpha-D-galactose <=> UDP-glucose. UDP-glucose <=> UDP-alpha-D-galactose (R00291, EC 5.1.3.2). Catalysed by UDP-glucose 4-epimerase: J2N86_03420.
  1-Acyl-sn-glycerol 3-phosphate <=> Phosphatidate. Phosphatidate + CoA <=> 1-Acyl-sn-glycerol 3-phosphate + Acyl-CoA (R02241, EC 2.3.1.51). Catalysed by 1-acyl-sn-glycerol-3-phosphate acyltransferase: J2N86_03370.
  dTDP-4-dehydro-beta-L-rhamnose <=> dTDP-L-rhamnose. dTDP-L-rhamnose + NADP+ <=> dTDP-4-dehydro-beta-L-rhamnose + NADPH + H+ (R02777, EC 1.1.1.133). Catalysed by dTDP-4-dehydrorhamnose reductase: J2N86_12705.
  Sedoheptulose 7-phosphate <=> D-glycero-alpha-D-manno-Heptose 7-phosphate (R09769, EC 5.3.1.28). Catalysed by D-sedoheptulose 7-phosphate isomerase: J2N86_13890.
  3-Phosphonooxypyruvate <=> O-Phospho-L-serine. O-Phospho-L-serine + 2-Oxoglutarate <=> 3-Phosphonooxypyruvate + L-Glutamate (R04173, EC 2.6.1.52). Catalysed by phosphoserine aminotransferase: serC.
  Phenylpyruvate <=> L-Phenylalanine. L-Phenylalanine + 2-Oxoglutarate <=> Phenylpyruvate + L-Glutamate (R00694, EC 2.6.1.1, 2.6.1.9). Catalysed by aspartate aminotransferase: J2N86_13155; histidinol-phosphate aminotransferase: hisC, J2N86_10660.
  Succinate semialdehyde <=> Succinate. Succinate semialdehyde + NAD+ + H2O <=> Succinate + NADH + H+ (R00713, EC 1.2.1.16). Catalysed by succinate-semialdehyde dehydrogenase / glutarate-semialdehyde dehydrogenase: J2N86_07745.
  Succinate semialdehyde <=> Succinate. Succinate semialdehyde + NADP+ + H2O <=> Succinate + NADPH + H+ (R00714, EC 1.2.1.16, 1.2.1.79). Catalysed by succinate-semialdehyde dehydrogenase / glutarate-semialdehyde dehydrogenase: J2N86_07745.
  O-Acetyl-L-serine + Hydrogen sulfide <=> L-Cysteine. O-Acetyl-L-serine + Hydrogen sulfide <=> L-Cysteine + Acetate (R00897, EC 2.5.1.47). Catalysed by cysteine synthase: J2N86_00385.
  D-Glucose 1-phosphate <=> D-Glucose 6-phosphate (R08639, EC 5.4.2.2). Catalysed by phosphomannomutase / phosphoglucomutase: J2N86_00260, J2N86_03560, J2N86_12995.
  UDP-glucuronate <=> UDP-D-galacturonate (R01385, EC 5.1.3.6). Catalysed by UDP-glucuronate 4-epimerase: J2N86_00915.
  Hexadecanoic acid <=> Palmitoyl-CoA. ATP + Hexadecanoic acid + CoA <=> AMP + Palmitoyl-CoA + Diphosphate (R01280, EC 6.2.1.3). Catalysed by long-chain-fatty-acid---CoA ligase: J2N86_07865.
  Ubiquinone + NADH + H+ => Ubiquinol + NAD+. Ubiquinone + NADH + H+ + 4 H+ <=> Ubiquinol + NAD+ + 4 H+ (R11945, EC 7.1.1.2). Catalysed by NADH-quinone oxidoreductase subunit E: nuoE (J2N86_12505); NADH-quinone oxidoreductase subunit F: nuoF (J2N86_12500); NADH-quinone oxidoreductase subunit G: J2N86_12495; NADH-quinone oxidoreductase subunit H: nuoH (J2N86_12490); NADH-quinone oxidoreductase subunit I: nuoI (J2N86_12485); NADH-quinone oxidoreductase subunit J: J2N86_12480; NADH-quinone oxidoreductase subunit K: nuoK (J2N86_12475); NADH-quinone oxidoreductase subunit L: nuoL (J2N86_12470); NADH-quinone oxidoreductase subunit M: J2N86_12465; NADH-quinone oxidoreductase subunit N: nuoN (J2N86_12460).
  D-Ribose 5-phosphate <=> 5-Phospho-alpha-D-ribose 1-diphosphate. ATP + D-Ribose 5-phosphate <=> AMP + 5-Phospho-alpha-D-ribose 1-diphosphate (R01049, EC 2.7.6.1). Catalysed by ribose-phosphate pyrophosphokinase: J2N86_03345.
  2-Oxoadipate <=> Glutaryl-CoA. 2-Oxoadipate + CoA + NAD+ <=> Glutaryl-CoA + CO2 + NADH + H+ (R01933, EC 1.2.1.-). Catalysed by dihydrolipoyl dehydrogenase: lpdA; 2-oxoglutarate dehydrogenase E2 component (dihydrolipoamide succinyltransferase): odhB.
  Malonyl-[acyl-carrier protein] + Hexadecanoyl-[acp] <=> 3-Oxostearoyl-[acp]. Hexadecanoyl-[acp] + Malonyl-[acyl-carrier protein] <=> 3-Oxostearoyl-[acp] + Acyl-carrier protein + CO2 (R07762, EC 2.3.1.179, 2.3.1.41). Catalysed by 3-oxoacyl-[acyl-carrier-protein] synthase I: J2N86_01600, J2N86_01605; 3-oxoacyl-[acyl-carrier-protein] synthase II: fabF, J2N86_12975.
  3-Oxostearoyl-[acp] <=> (3R)-3-Hydroxyoctadecanoyl-[acyl-carrier protein]. 3-Oxostearoyl-[acp] + NADPH + H+ <=> (3R)-3-Hydroxyoctadecanoyl-[acyl-carrier protein] + NADP+ (R07763, EC 1.1.1.100). Catalysed by 3-oxoacyl-[acyl-carrier protein] reductase: fabG.
  (3R)-3-Hydroxyoctadecanoyl-[acyl-carrier protein] <=> (2E)-Octadecenoyl-[acp]. (3R)-3-Hydroxyoctadecanoyl-[acyl-carrier protein] <=> (2E)-Octadecenoyl-[acp] + H2O (R07764, EC 2.3.1.-, 4.2.1.-). Catalysed by 3-hydroxyacyl-[acyl-carrier-protein] dehydratase: fabZ.
  (2E)-Octadecenoyl-[acp] <=> Octadecanoyl-[acyl-carrier protein]. (2E)-Octadecenoyl-[acp] + NADH + H+ <=> Octadecanoyl-[acyl-carrier protein] + NAD+ (R07765, EC 1.3.1.9). Catalysed by enoyl-[acyl-carrier protein] reductase I: J2N86_06570, fabI.
  Retinol <=> Retinal. Retinol + NAD+ <=> Retinal + NADH + H+ (R02124, EC 1.1.1.1). Catalysed by S-(hydroxymethyl)glutathione dehydrogenase / alcohol dehydrogenase: J2N86_13570; alcohol dehydrogenase, propanol-preferring: J2N86_09000.
  CoA <=> Acyl-carrier protein. CoA + Apo-[acyl-carrier protein] <=> Adenosine 3',5'-bisphosphate + Acyl-carrier protein (R01625, EC 2.7.8.-). Catalysed by 4'-phosphopantetheinyl transferase: J2N86_06230.
  Acetoacetyl-CoA <=> Acetoacetate. ATP + Acetoacetate + CoA <=> AMP + Diphosphate + Acetoacetyl-CoA (R01357, EC 6.2.1.16). Catalysed by acetoacetyl-CoA synthetase: J2N86_06680.
  (S)-3-Hydroxybutanoyl-CoA <=> (R)-3-Hydroxybutanoyl-CoA (R03276, EC 5.1.2.3). Catalysed by 3-hydroxyacyl-CoA dehydrogenase / enoyl-CoA hydratase / 3-hydroxybutyryl-CoA epimerase: J2N86_07690.
  (R)-3-Hydroxybutanoyl-CoA <=> Poly-beta-hydroxybutyrate. n (R)-3-Hydroxybutanoyl-CoA <=> Poly-beta-hydroxybutyrate + n CoA (R04254, EC 2.3.1.304). Catalysed by poly[(R)-3-hydroxyalkanoate] polymerase subunit PhaC: J2N86_06170.
  Propanoyl-CoA <=> Propanoyl phosphate. Propanoyl-CoA + Orthophosphate <=> Propanoyl phosphate + CoA (R00921, EC 2.3.1.8). Catalysed by phosphate acetyltransferase: J2N86_08995.
  Propanoyl-CoA <=> 2-Methylacetoacetyl-CoA. Propanoyl-CoA + Acetyl-CoA <=> CoA + 2-Methylacetoacetyl-CoA (R00927, EC 2.3.1.16). Catalysed by acetyl-CoA acyltransferase: J2N86_07310.
  Propanoyl-CoA <=> Enzyme N6-(S-propyldihydrolipoyl)lysine. Propanoyl-CoA + Enzyme N6-(dihydrolipoyl)lysine <=> CoA + Enzyme N6-(S-propyldihydrolipoyl)lysine (R10998, EC 2.3.1.168). Catalysed by 2-oxoisovalerate dehydrogenase E2 component (dihydrolipoyl transacylase): J2N86_07840.
  L-Glutamate <=> L-Glutamine. L-Glutamine + H2O <=> L-Glutamate + Ammonia (R00256, EC 3.5.1.2, 6.3.5.5). Catalysed by glutaminase: glsA (J2N86_08535); carbamoyl-phosphate synthase large subunit: carB; carbamoyl-phosphate synthase small subunit: carA.
  L-Glutamate <=> D-Glutamate (R00260, EC 5.1.1.3). Catalysed by glutamate racemase: J2N86_04465.
  L-Glutamate <=> (S)-1-Pyrroline-5-carboxylate. (S)-1-Pyrroline-5-carboxylate + NAD+ + 2 H2O <=> L-Glutamate + NADH + H+ (R00707, EC 1.2.1.88). Catalysed by RHH-type transcriptional regulator, proline utilization regulon repressor / proline dehydrogenase / delta 1-pyrroline-5-carboxylate dehydrogenase: putA.
  2-Oxoglutarate <=> L-Glutamate. L-Glutamate + NAD+ + H2O <=> 2-Oxoglutarate + Ammonia + NADH + H+ (R00243, EC 1.4.1.2). Catalysed by glutamate dehydrogenase: J2N86_07750, J2N86_11290.
  (4R)-4-Hydroxy-2-oxoglutarate <=> L-erythro-4-Hydroxyglutamate. L-erythro-4-Hydroxyglutamate + 2-Oxoglutarate <=> (4R)-4-Hydroxy-2-oxoglutarate + L-Glutamate (R05052, EC 2.6.1.1). Catalysed by aspartate aminotransferase: J2N86_13155.
  L-erythro-4-Hydroxyglutamate <=> L-1-Pyrroline-3-hydroxy-5-carboxylate. L-1-Pyrroline-3-hydroxy-5-carboxylate + NAD+ + 2 H2O <=> L-erythro-4-Hydroxyglutamate + NADH + H+ (R04444, EC 1.2.1.88). Catalysed by RHH-type transcriptional regulator, proline utilization regulon repressor / proline dehydrogenase / delta 1-pyrroline-5-carboxylate dehydrogenase: putA.
  L-erythro-4-Hydroxyglutamate <=> L-1-Pyrroline-3-hydroxy-5-carboxylate. L-1-Pyrroline-3-hydroxy-5-carboxylate + NADP+ + 2 H2O <=> L-erythro-4-Hydroxyglutamate + NADPH + H+ (R04445, EC 1.2.1.88). Catalysed by RHH-type transcriptional regulator, proline utilization regulon repressor / proline dehydrogenase / delta 1-pyrroline-5-carboxylate dehydrogenase: putA.
  L-erythro-4-Hydroxyglutamate <=> L-4-Hydroxyglutamate semialdehyde. L-erythro-4-Hydroxyglutamate + NADH + H+ <=> L-4-Hydroxyglutamate semialdehyde + NAD+ + H2O (R05051, EC 1.2.1.88). Catalysed by RHH-type transcriptional regulator, proline utilization regulon repressor / proline dehydrogenase / delta 1-pyrroline-5-carboxylate dehydrogenase: putA.
  Glycine <=> L-2-Amino-3-oxobutanoic acid. Acetyl-CoA + Glycine <=> CoA + L-2-Amino-3-oxobutanoic acid (R00371, EC 2.3.1.29). Catalysed by glycine C-acetyltransferase: J2N86_05230, J2N86_15275.
  Glycine <=> L-Threonine. L-Threonine <=> Glycine + Acetaldehyde (R00751, EC 4.1.2.48). Catalysed by threonine aldolase: ltaE (J2N86_05040).
  L-Threonine <=> L-2-Amino-3-oxobutanoic acid. L-Threonine + NAD+ <=> L-2-Amino-3-oxobutanoic acid + NADH + H+ (R01465, EC 1.1.1.103). Catalysed by threonine 3-dehydrogenase: tdh (J2N86_05235).
  Acetate <=> Acetyl adenylate. ATP + Acetate <=> Diphosphate + Acetyl adenylate (R00316, EC 6.2.1.1). Catalysed by acetyl-CoA synthetase: acs.
  Acetyl adenylate <=> Acetyl-CoA. Acetyl adenylate + CoA <=> AMP + Acetyl-CoA (R00236, EC 6.2.1.1). Catalysed by acetyl-CoA synthetase: acs.
  Acetyl phosphate <=> Acetate. Acetyl phosphate + H2O <=> Acetate + Orthophosphate (R00317, EC 3.6.1.7). Catalysed by acylphosphatase: J2N86_12035.
  Pyruvate <=> Acetyl-CoA. Pyruvate + CoA + NAD+ <=> Acetyl-CoA + CO2 + NADH + H+ (R00209, EC 1.2.1.104). Catalysed by pyruvate dehydrogenase E1 component: aceE (J2N86_08070); dihydrolipoyl dehydrogenase: lpdA; pyruvate dehydrogenase E2 component (dihydrolipoyllysine-residue acetyltransferase): aceF (J2N86_08075).
  Pyruvate <=> L-Cysteine. L-Cysteine + H2O <=> Hydrogen sulfide + Pyruvate + Ammonia (R00782, EC 4.4.1.13). Catalysed by cysteine-S-conjugate beta-lyase: J2N86_05410.
  L-Cystine <=> Thiocysteine. L-Cystine + H2O <=> Pyruvate + Ammonia + Thiocysteine (R02408, EC 4.4.1.13). Catalysed by cysteine-S-conjugate beta-lyase: J2N86_05410.
  L-Cysteate <=> 3-Sulfopyruvate. L-Cysteate + 2-Oxoglutarate <=> 3-Sulfopyruvate + L-Glutamate (R02433, EC 2.6.1.1). Catalysed by aspartate aminotransferase: J2N86_13155.
  D-Alanine <=> D-Alanyl-D-alanine. ATP + 2 D-Alanine <=> ADP + Orthophosphate + D-Alanyl-D-alanine (R01150, EC 6.3.2.4). Catalysed by D-alanine-D-alanine ligase: J2N86_02195.
  Pyruvate <=> Acetate. Pyruvate + Ubiquinone + H2O <=> Acetate + Ubiquinol + CO2 (R03145, EC 1.2.5.1). Catalysed by pyruvate dehydrogenase (quinone): poxB (J2N86_00395).
  3-Sulfinylpyruvate <=> 3-Sulfino-L-alanine. 3-Sulfino-L-alanine + 2-Oxoglutarate <=> 3-Sulfinylpyruvate + L-Glutamate (R02619, EC 2.6.1.1). Catalysed by aspartate aminotransferase: J2N86_13155.
  L-Cysteine + [Enzyme]-cysteine <=> [Enzyme]-S-sulfanylcysteine. [Enzyme]-cysteine + L-Cysteine <=> [Enzyme]-S-sulfanylcysteine + L-Alanine (R07460, EC 2.8.1.7). Catalysed by cysteine desulfurase: J2N86_07470.
  Mercaptopyruvate <=> L-Cysteine. L-Cysteine + 2-Oxoglutarate <=> Mercaptopyruvate + Glutamate (R00896, EC 2.6.1.1). Catalysed by aspartate aminotransferase: J2N86_13155.
  Phosphoenolpyruvate <=> Pyruvate. Nucleoside triphosphate + Pyruvate <=> NDP + Phosphoenolpyruvate (R02320, EC 2.7.1.40). Catalysed by pyruvate kinase: pyk.
  Oxaloacetate <=> L-Aspartate. L-Aspartate + H2O + Oxygen <=> Oxaloacetate + Ammonia + Hydrogen peroxide (R00357, EC 1.4.3.16). Catalysed by L-aspartate oxidase: nadB.
  2-Oxoglutarate <=> Succinyl-CoA. 2-Oxoglutarate + CoA + NAD+ <=> Succinyl-CoA + CO2 + NADH + H+ (R08549, EC 1.2.1.105). Catalysed by 2-oxoglutarate dehydrogenase E1 component: J2N86_03265; dihydrolipoyl dehydrogenase: lpdA; 2-oxoglutarate dehydrogenase E2 component (dihydrolipoamide succinyltransferase): odhB.
  D-Glutamate <=> D-Glutamine. D-Glutamine + H2O <=> D-Glutamate + Ammonia (R01579, EC 3.5.1.2). Catalysed by glutaminase: glsA.
  2-Methylprop-2-enoyl-CoA <=> (S)-3-Hydroxyisobutyryl-CoA. 2-Methylprop-2-enoyl-CoA + H2O <=> (S)-3-Hydroxyisobutyryl-CoA (R04224, EC 4.2.1.17). Catalysed by 3-hydroxyacyl-CoA dehydrogenase / enoyl-CoA hydratase / 3-hydroxybutyryl-CoA epimerase: J2N86_07690.
  (S)-3-Hydroxyisobutyrate <=> (S)-Methylmalonate semialdehyde. (S)-3-Hydroxyisobutyrate + NAD+ <=> (S)-Methylmalonate semialdehyde + NADH + H+ (R05066, EC 1.1.1.31). Catalysed by 3-hydroxyisobutyrate dehydrogenase: mmsB (J2N86_12835).
  (S)-Methylmalonate semialdehyde <=> Propanoyl-CoA. (S)-Methylmalonate semialdehyde + CoA + NAD+ <=> Propanoyl-CoA + CO2 + NADH + H+ (R00935, EC 1.2.1.27). Catalysed by malonate-semialdehyde dehydrogenase (acetylating) / methylmalonate-semialdehyde dehydrogenase: J2N86_12830.
  2-Methylpropanoyl-CoA <=> [Dihydrolipoyllysine-residue (2-methylpropanoyl)transferase] S-(2-methylpropanoyl)dihydrolipoyllysine. 2-Methylpropanoyl-CoA + Enzyme N6-(dihydrolipoyl)lysine <=> CoA + [Dihydrolipoyllysine-residue (2-methylpropanoyl)transferase] S-(2-methylpropanoyl)dihydrolipoyllysine (R02662, EC 2.3.1.168). Catalysed by 2-oxoisovalerate dehydrogenase E2 component (dihydrolipoyl transacylase): J2N86_07840.
  Phenylpyruvate <=> 2-Hydroxyphenylacetate. Phenylpyruvate + Oxygen <=> 2-Hydroxyphenylacetate + CO2 (R01372, EC 1.13.11.27). Catalysed by 4-hydroxyphenylpyruvate dioxygenase: hppD.
  L-Phenylalanine <=> L-Tyrosine. Tetrahydrobiopterin + L-Phenylalanine + Oxygen <=> Dihydrobiopterin + L-Tyrosine + H2O (R01795, EC 1.14.16.1). Catalysed by phenylalanine-4-hydroxylase: J2N86_02620.
  Itaconate <=> Itaconyl-CoA. ATP + Itaconate + CoA <=> ADP + Orthophosphate + Itaconyl-CoA (R02404, EC 6.2.1.5). Catalysed by succinyl-CoA synthetase alpha subunit: sucD; succinyl-CoA synthetase beta subunit: sucC.
  D-Fructose 6-phosphate <=> D-Fructose 1,6-bisphosphate. Diphosphate + D-Fructose 6-phosphate <=> Orthophosphate + D-Fructose 1,6-bisphosphate (R00764, EC 2.7.1.90). Catalysed by ATP-dependent phosphofructokinase / diphosphate-dependent phosphofructokinase: J2N86_10540.
  GTP <=> Guanosine 3'-diphosphate 5'-triphosphate. ATP + GTP <=> AMP + Guanosine 3'-diphosphate 5'-triphosphate (R00429, EC 2.7.6.5). Catalysed by GTP pyrophosphokinase: relA (J2N86_08100); GTP diphosphokinase / guanosine-3',5'-bis(diphosphate) 3'-diphosphatase: spoT (J2N86_11345).
  Guanosine 3',5'-bis(diphosphate) <=> GDP. Guanosine 3',5'-bis(diphosphate) + H2O <=> GDP + Diphosphate (R00336, EC 3.1.7.2). Catalysed by GTP diphosphokinase / guanosine-3',5'-bis(diphosphate) 3'-diphosphatase: spoT.
  GDP <=> GTP. GTP + Pyruvate <=> GDP + Phosphoenolpyruvate (R00430, EC 2.7.1.40). Catalysed by pyruvate kinase: pyk.
  GTP <=> 3',5'-Cyclic GMP. GTP <=> 3',5'-Cyclic GMP + Diphosphate (R00434, EC 4.6.1.1). Catalysed by adenylate cyclase: J2N86_01810, J2N86_08745, J2N86_14955.
  Guanine <=> GMP. GMP + Diphosphate <=> Guanine + 5-Phospho-alpha-D-ribose 1-diphosphate (R01229, EC 2.4.2.8). Catalysed by hypoxanthine phosphoribosyltransferase: J2N86_08755.
  Xanthine <=> Xanthosine 5'-phosphate. Xanthosine 5'-phosphate + Diphosphate <=> Xanthine + 5-Phospho-alpha-D-ribose 1-diphosphate (R02142, EC 2.4.2.8). Catalysed by hypoxanthine phosphoribosyltransferase: J2N86_08755.
  Xanthosine 5'-phosphate <=> Xanthosine. Xanthosine 5'-phosphate + H2O <=> Xanthosine + Orthophosphate (R02719, EC 3.1.3.5). Catalysed by 5'/3'-nucleotidase: surE.
  Xanthosine <=> Xanthine. Xanthosine + Orthophosphate <=> Xanthine + alpha-D-Ribose 1-phosphate (R02297, EC 2.4.2.1). Catalysed by purine-nucleoside phosphorylase: J2N86_09145.
  dGTP <=> dGMP. dGTP + H2O <=> dGMP + Diphosphate (R01855, EC 3.6.1.-). Catalysed by XTP/dITP diphosphohydrolase: rdgB (J2N86_03570).
  dGTP <=> Deoxyguanosine. dGTP + H2O <=> Deoxyguanosine + Triphosphate (R01856, EC 3.1.5.1). Catalysed by dGTPase: J2N86_10250.
  Deoxyguanosine <=> dGMP. dGMP + H2O <=> Deoxyguanosine + Orthophosphate (R01968, EC 3.1.3.5). Catalysed by 5'/3'-nucleotidase: surE.
  Deoxyguanosine <=> Guanine. Deoxyguanosine + Orthophosphate <=> Guanine + 2-Deoxy-D-ribose 1-phosphate (R01969, EC 2.4.2.1). Catalysed by purine-nucleoside phosphorylase: J2N86_09145.
  Dihydrofolate <=> Folate. Dihydrofolate + NAD+ <=> Folate + NADH + H+ (R02235, EC 1.5.1.3). Catalysed by dihydrofolate reductase: J2N86_01300.
  Folate <=> Tetrahydrofolate. Tetrahydrofolate + 2 NAD+ <=> Folate + 2 NADH + 2 H+ (R00937, EC 1.5.1.3). Catalysed by dihydrofolate reductase: J2N86_01300.
  Folinic acid <=> 5,10-Methenyltetrahydrofolate. ATP + Folinic acid + H+ <=> ADP + Orthophosphate + 5,10-Methenyltetrahydrofolate (R02301, EC 6.3.3.2). Catalysed by 5-formyltetrahydrofolate cyclo-ligase: J2N86_02340.
  Tetrahydrofolate <=> 10-Formyltetrahydrofolate. L-Methionyl-tRNA + 10-Formyltetrahydrofolate <=> Tetrahydrofolate + N-Formylmethionyl-tRNA (R03940, EC 2.1.2.9). Catalysed by methionyl-tRNA formyltransferase: J2N86_04840.
  Folate <=> Tetrahydrofolate. Tetrahydrofolate + 2 NADP+ <=> Folate + 2 NADPH + 2 H+ (R00940, EC 1.5.1.3). Catalysed by dihydrofolate reductase: J2N86_01300.
  Dihydrofolate <=> Folate. Dihydrofolate + NADP+ <=> Folate + NADPH + H+ (R02236, EC 1.5.1.3). Catalysed by dihydrofolate reductase: J2N86_01300.
  P1,P4-Bis(5'-adenosyl)tetraphosphate <=> ADP. P1,P4-Bis(5'-adenosyl)tetraphosphate + H2O <=> 2 ADP (R00125, EC 3.6.1.41). Catalysed by bis(5'-nucleosyl)-tetraphosphatase (symmetrical): J2N86_00470.
  Adenosine <=> Adenine. Adenosine + Orthophosphate <=> Adenine + alpha-D-Ribose 1-phosphate (R01561, EC 2.4.2.1). Catalysed by purine-nucleoside phosphorylase: J2N86_09145; purine-nucleoside/S-methyl-5'-thioadenosine phosphorylase / adenosine deaminase: pgeF.
  ATP <=> 3',5'-Cyclic AMP. ATP <=> 3',5'-Cyclic AMP + Diphosphate (R00089, EC 4.6.1.1). Catalysed by adenylate cyclase: J2N86_01810, J2N86_08745, J2N86_14955.
  dATP <=> dADP. dATP + Pyruvate <=> dADP + Phosphoenolpyruvate (R01138, EC 2.7.1.40). Catalysed by pyruvate kinase: pyk.
  dADP <=> dAMP. ATP + dAMP <=> ADP + dADP (R01547, EC 2.7.4.3). Catalysed by adenylate kinase: adk.
  dAMP <=> Deoxyadenosine. dAMP + H2O <=> Deoxyadenosine + Orthophosphate (R02088, EC 3.1.3.5). Catalysed by 5'/3'-nucleotidase: surE.
  Deoxyadenosine <=> Deoxyinosine. Deoxyadenosine + H2O <=> Deoxyinosine + Ammonia (R02556, EC 3.5.4.4). Catalysed by adenosine deaminase: J2N86_02275, J2N86_02495.
  Deoxyadenosine <=> Adenine. Deoxyadenosine + Orthophosphate <=> Adenine + 2-Deoxy-D-ribose 1-phosphate (R02557, EC 2.4.2.1). Catalysed by purine-nucleoside phosphorylase: J2N86_09145.
  Hypoxanthine <=> Deoxyinosine. Deoxyinosine + Orthophosphate <=> Hypoxanthine + 2-Deoxy-D-ribose 1-phosphate (R02748, EC 2.4.2.1). Catalysed by purine-nucleoside phosphorylase: J2N86_09145.
  IMP <=> Hypoxanthine. IMP + Diphosphate <=> Hypoxanthine + 5-Phospho-alpha-D-ribose 1-diphosphate (R01132, EC 2.4.2.8). Catalysed by hypoxanthine phosphoribosyltransferase: J2N86_08755.
  Dimethylallyl diphosphate <=> tRNA containing 6-isopentenyladenosine. Dimethylallyl diphosphate + tRNA adenine <=> Diphosphate + tRNA containing 6-isopentenyladenosine (R01122, EC 2.5.1.75). Catalysed by tRNA dimethylallyltransferase: miaA (J2N86_02990).
  3-Methyl-2-oxobutanoic acid <=> L-Valine. L-Valine + H2O + NAD+ <=> 3-Methyl-2-oxobutanoic acid + Ammonia + NADH + H+ (R01434, EC 1.4.1.9). Catalysed by leucine dehydrogenase: J2N86_04650.
  3-Methyl-2-oxobutanoic acid <=> [Dihydrolipoyllysine-residue (2-methylpropanoyl)transferase] S-(2-methylpropanoyl)dihydrolipoyllysine. 3-Methyl-2-oxobutanoic acid + Enzyme N6-(lipoyl)lysine <=> [Dihydrolipoyllysine-residue (2-methylpropanoyl)transferase] S-(2-methylpropanoyl)dihydrolipoyllysine + CO2 (R01701, EC 1.2.4.4). Catalysed by 2-oxoisovalerate dehydrogenase E1 component subunit alpha: pdhA; 2-oxoisovalerate dehydrogenase E1 component subunit beta: J2N86_07845; 2-oxoisovalerate dehydrogenase E1 component: J2N86_04895.
  2-Oxobutanoate <=> 2-(alpha-Hydroxypropyl)thiamine diphosphate. 2-Oxobutanoate + Thiamin diphosphate <=> 2-(alpha-Hydroxypropyl)thiamine diphosphate + CO2 (R10996, EC 1.2.4.4). Catalysed by 2-oxoisovalerate dehydrogenase E1 component subunit alpha: pdhA; 2-oxoisovalerate dehydrogenase E1 component subunit beta: J2N86_07845; 2-oxoisovalerate dehydrogenase E1 component: J2N86_04895.
  2-(alpha-Hydroxypropyl)thiamine diphosphate <=> Enzyme N6-(S-propyldihydrolipoyl)lysine. 2-(alpha-Hydroxypropyl)thiamine diphosphate + Enzyme N6-(lipoyl)lysine <=> Enzyme N6-(S-propyldihydrolipoyl)lysine + Thiamin diphosphate (R10997, EC 1.2.4.4). Catalysed by 2-oxoisovalerate dehydrogenase E1 component subunit alpha: pdhA; 2-oxoisovalerate dehydrogenase E1 component subunit beta: J2N86_07845; 2-oxoisovalerate dehydrogenase E1 component: J2N86_04895.
  (S)-3-Methyl-2-oxopentanoic acid <=> L-Isoleucine. L-Isoleucine + NAD+ + H2O <=> (S)-3-Methyl-2-oxopentanoic acid + Ammonia + NADH + H+ (R02196, EC 1.4.1.9). Catalysed by leucine dehydrogenase: J2N86_04650.
  (S)-3-Methyl-2-oxopentanoic acid <=> [Dihydrolipoyllysine-residue (2-methylpropanoyl)transferase] S-(2-methylbutanoyl)dihydrolipoyllysine. (S)-3-Methyl-2-oxopentanoic acid + Enzyme N6-(lipoyl)lysine <=> [Dihydrolipoyllysine-residue (2-methylpropanoyl)transferase] S-(2-methylbutanoyl)dihydrolipoyllysine + CO2 (R04225, EC 1.2.4.4). Catalysed by 2-oxoisovalerate dehydrogenase E1 component subunit alpha: pdhA; 2-oxoisovalerate dehydrogenase E1 component subunit beta: J2N86_07845; 2-oxoisovalerate dehydrogenase E1 component: J2N86_04895.
  (S)-2-Methylbutanoyl-CoA <=> [Dihydrolipoyllysine-residue (2-methylpropanoyl)transferase] S-(2-methylbutanoyl)dihydrolipoyllysine. (S)-2-Methylbutanoyl-CoA + Enzyme N6-(dihydrolipoyl)lysine <=> CoA + [Dihydrolipoyllysine-residue (2-methylpropanoyl)transferase] S-(2-methylbutanoyl)dihydrolipoyllysine (R03174, EC 2.3.1.168). Catalysed by 2-oxoisovalerate dehydrogenase E2 component (dihydrolipoyl transacylase): J2N86_07840.
  D-Fructose 1-phosphate <=> Glycerone phosphate. D-Fructose 1-phosphate <=> Glycerone phosphate + D-Glyceraldehyde (R02568, EC 4.1.2.13). Catalysed by fructose-bisphosphate aldolase, class I: J2N86_02415.
  beta-D-Glucose <=> beta-D-Glucose 6-phosphate. ATP + beta-D-Glucose <=> ADP + beta-D-Glucose 6-phosphate (R01600, EC 2.7.1.2). Catalysed by glucokinase: glk.
  alpha-D-Glucose <=> Dextrin. Dextrin + H2O <=> D-Glucose + Dextrin (R01791, EC 3.2.1.3). Catalysed by glucoamylase: J2N86_01980.
  CTP <=> CMP. CTP + H2O <=> CMP + Diphosphate (R00515, EC 3.6.1.-). Catalysed by nucleoside triphosphate pyrophosphatase: maf (J2N86_11860), maf (J2N86_15015).
  CMP <=> Cytidine. CMP + H2O <=> Cytidine + Orthophosphate (R00511, EC 3.1.3.5). Catalysed by 5'/3'-nucleotidase: surE.
  Cytidine <=> Uridine. Cytidine + H2O <=> Uridine + Ammonia (R01878, EC 3.5.4.5). Catalysed by cytidine deaminase: cdd (J2N86_09140).
  Uracil <=> Pseudouridine 5'-phosphate. Uracil + D-Ribose 5-phosphate <=> Pseudouridine 5'-phosphate + H2O (R01055, EC 4.2.1.70). Catalysed by pseudouridylate synthase: J2N86_05720.
  CMP <=> Cytidine. ATP + Cytidine <=> ADP + CMP (R00513, EC 2.7.1.48). Catalysed by uridine kinase: udk (J2N86_06575).
  CMP <=> Cytidine. UTP + Cytidine <=> UDP + CMP (R00516). Catalysed by uridine kinase: udk.
  CMP <=> Cytidine. GTP + Cytidine <=> GDP + CMP (R00517, EC 2.7.1.48). Catalysed by uridine kinase: udk.
  CMP <=> Cytidine. dATP + Cytidine <=> dADP + CMP (R01548). Catalysed by uridine kinase: udk.
  CMP <=> Cytidine. dGTP + Cytidine <=> dGDP + CMP (R02091). Catalysed by uridine kinase: udk.
  CMP <=> Cytidine. dCTP + Cytidine <=> dCDP + CMP (R02371). Catalysed by uridine kinase: udk.
  CMP <=> Cytidine. dUTP + Cytidine <=> dUDP + CMP (R02372). Catalysed by uridine kinase: udk.
  CDP <=> CMP. ATP + CMP <=> ADP + CDP (R00512, EC 2.7.4.25). Catalysed by CMP/dCMP kinase: J2N86_09220.
  dCTP <=> dUTP. dCTP + H2O <=> dUTP + Ammonia (R02325, EC 3.5.4.13). Catalysed by dCTP deaminase: J2N86_00360.
  dUDP <=> dUMP. ATP + dUMP <=> ADP + dUDP (R02098, EC 2.7.4.9). Catalysed by dTMP kinase: J2N86_09310.
  L-Serine <=> Dehydroalanine. L-Serine <=> Dehydroalanine + H2O (R00590, EC 4.3.1.17). Catalysed by L-serine dehydratase: J2N86_06250; L-serine/L-threonine ammonia-lyase: J2N86_14850, J2N86_15790, J2N86_15940.
  L-Serine <=> 5,10-Methylenetetrahydromethanopterin. L-Serine + 5,6,7,8-Tetrahydromethanopterin <=> 5,10-Methylenetetrahydromethanopterin + Glycine + H2O (R09099, EC 2.1.2.1). Catalysed by glycine hydroxymethyltransferase: J2N86_05325.
  N-Acetyl-D-glucosamine <=> N-Acetyl-alpha-D-glucosamine 1-phosphate. N-Acetyl-D-glucosamine + ATP <=> N-Acetyl-alpha-D-glucosamine 1-phosphate + ADP (R08968, EC 2.7.1.162, 2.7.1.-). Catalysed by N-acetylmuramate 1-kinase: J2N86_01280.
  Chitobiose <=> N-Acetyl-D-glucosamine. Chitobiose + H2O <=> 2 N-Acetyl-D-glucosamine (R00022, EC 3.2.1.52). Catalysed by beta-N-acetylhexosaminidase: J2N86_02505, nagZ (J2N86_02840), J2N86_11715.
  Uroporphyrinogen I <=> Coproporphyrinogen I. Uroporphyrinogen I <=> Coproporphyrinogen I + 4 CO2 (R04972, EC 4.1.1.37). Catalysed by uroporphyrinogen decarboxylase: J2N86_11820.
  Heme <=> Heme O. Heme + H2O + trans,trans-Farnesyl diphosphate <=> Heme O + Diphosphate (R07411, EC 2.5.1.141). Catalysed by heme o synthase: J2N86_01920.
  Heme O <=> Heme A. Heme O + H2O + 2 Acceptor <=> Heme A + 2 Reduced acceptor (R07412, EC 1.17.99.9). Catalysed by heme a synthase: J2N86_01915.
  alpha-D-Ribose 1-phosphate <=> D-Ribose 5-phosphate (R01057, EC 5.4.2.2, 5.4.2.7). Catalysed by phosphopentomutase: J2N86_12120; phosphomannomutase / phosphoglucomutase: J2N86_00260, J2N86_03560, J2N86_12995.
  UMP <=> UTP. UTP + H2O <=> UMP + Diphosphate (R00662, EC 3.6.1.-). Catalysed by nucleoside triphosphate pyrophosphatase: maf.
  UMP <=> Uridine. UMP + H2O <=> Uridine + Orthophosphate (R00963, EC 3.1.3.5). Catalysed by 5'/3'-nucleotidase: surE.
  UMP <=> Uracil. UMP + Diphosphate <=> Uracil + 5-Phospho-alpha-D-ribose 1-diphosphate (R00966, EC 2.4.2.9). Catalysed by uracil phosphoribosyltransferase: upp (J2N86_12295).
  UMP <=> Uridine. UTP + Uridine <=> UDP + UMP (R00967). Catalysed by uridine kinase: udk.
  UMP <=> Uridine. GTP + Uridine <=> GDP + UMP (R00968, EC 2.7.1.48). Catalysed by uridine kinase: udk.
